AGORA2 Enterococcus faecalis TX0031: Peptide metabolism
Organism: Enterococcus faecalis TX0031
18 reactions and 2 genes.

reaction | equation | compartment | EC | gene rule | PMID
ALAASP1c: Hydrolysis of L-alanyl-L-aspartate | L-alanyl-L-aspartate + H2O <=> L-alanine + L-aspartate | cytosol | 3.4.11.23 | HMPREF9502_RS03635 or HMPREF9502_RS10880 | -
ALAGLN1c: Hydrolysis of L-alanyl-L-glutamine | L-alanyl-L-glutamine + H2O <=> L-alanine + L-glutamine | cytosol | 3.4.11.23 | HMPREF9502_RS03635 or HMPREF9502_RS10880 | -
ALAGLU1c: Hydrolysis of L-alanyl-L-glutamate | L-alanyl-L-glutamate + H2O <=> L-alanine + L-glutamate | cytosol | 3.4.11.23 | HMPREF9502_RS03635 or HMPREF9502_RS10880 | -
ALAGLY1c: Hydrolysis of L-alanylglycine | L-alanylglycine + H2O <=> L-alanine + Glycine | cytosol | 3.4.11.23 | HMPREF9502_RS03635 or HMPREF9502_RS10880 | -
ALAHIS1c: Hydrolysis of L-alanyl-L-histidine | L-alanyl-L-histidine + H2O <=> L-alanine + L-histidine | cytosol | 3.4.11.23 | HMPREF9502_RS03635 or HMPREF9502_RS10880 | -
ALALEU1c: Hydrolysis of L-alanyl-L-leucine | L-alanyl-L-leucine + H2O <=> L-alanine + L-leucine | cytosol | 3.4.11.23 | HMPREF9502_RS03635 or HMPREF9502_RS10880 | -
ALATHR1c: Hydrolysis of L-alanyl-L-threonine | L-alanyl-L-threonine + H2O <=> L-alanine + L-threonine | cytosol | 3.4.11.23 | HMPREF9502_RS03635 or HMPREF9502_RS10880 | -
METALA1c: Hydrolysis of L-methionyl-L-alanine | H2O + L-methionyl-L-alanine <=> L-alanine + L-methionine | cytosol | 3.4.11.23 | HMPREF9502_RS03635 or HMPREF9502_RS10880 | -
GLYMET1c: Hydrolysis of Glycyl-L-methionine | Glycyl-L-methionine + H2O <=> Glycine + L-methionine | cytosol | 3.4.11.23 | HMPREF9502_RS03635 or HMPREF9502_RS10880 | -
GLYASN1c: Hydrolysis of Glycyl-L-asparagine | Glycyl-L-asparagine + H2O <=> L-asparagine + Glycine | cytosol | 3.4.11.23 | HMPREF9502_RS03635 or HMPREF9502_RS10880 | -
GLYASP1c: Hydrolysis of Glycyl-L-aspartate | Glycyl-L-aspartate + H2O <=> L-aspartate + Glycine | cytosol | 3.4.11.23 | HMPREF9502_RS03635 or HMPREF9502_RS10880 | -
GLYGLN1c: Hydrolysis of Glycyl-L-glutamine | Glycyl-L-glutamine + H2O <=> L-glutamine + Glycine | cytosol | 3.4.11.23 | HMPREF9502_RS03635 or HMPREF9502_RS10880 | -
GLYGLU1c: Hydrolysis of Glycyl-L-glutamate | Glycyl-L-glutamate + H2O <=> L-glutamate + Glycine | cytosol | 3.4.11.23 | HMPREF9502_RS03635 or HMPREF9502_RS10880 | -
GLYLEUHYDROc: Hydrolysis of Glycylleucine | Glycylleucine + H2O <=> Glycine + L-leucine | cytosol | 3.4.11.2 | HMPREF9502_RS03635 or HMPREF9502_RS10880 | -
GLYPHEHYc: Hydrolysis of Glycylphenylalanine | Glycylphenylalanine + H2O <=> Glycine + L-phenylalanine | cytosol | 3.4.11.2 | HMPREF9502_RS03635 or HMPREF9502_RS10880 | -
GLYPROPRO1c: Hydrolysis of Prolylglycine | Glycylproline + H2O <=> Glycine + L-proline | cytosol | 3.4.13.18 | HMPREF9502_RS03635 or HMPREF9502_RS10880 | -
GLYTYR1c: Hydrolysis of Glycyl-L-tyrosine | Glycyl-L-tyrosine + H2O <=> Glycine + L-tyrosine | cytosol | 3.4.11.23 | HMPREF9502_RS03635 or HMPREF9502_RS10880 | -
AMPTASEGC: Gly-Cys aminopeptidase | Gly-Cys + H2O => L-cysteine + Glycine | cytosol | - | HMPREF9502_RS03635 or HMPREF9502_RS10880 | -

Genes: HMPREF9502_RS03635, HMPREF9502_RS10880